Aminoacyl-tRNA biosynthesis in Rhodococcus equi (strain 103S)
Subsystem of Path2Models BMID000000141792, a genome-scale metabolic model of Rhodococcus equi (strain 103S). It holds 27 reactions and 58 genes.
The model assigns no subsystems; reactions are grouped by the KEGG pathway of their KEGG reaction, so a group may be only a fragment of its pathway. Arrows are two-way because the pipeline did not curate directions.

- H(+) + phosphate + L-selenocysteinyl-tRNA(Sec) <-> selenophosphate + L-seryl-tRNA(Sec) in the intracellular. selenophosphate:L-seryl-tRNASec selenium transferase (EC 2.9.1.1), encoded by REQ_12350 or MetaCyc_GHKP_1194_MONOMER. KEGG R08219.
- H(+) + ATP + L-serine + tRNA(Sec) <-> diphosphate(3-) + AMP + L-seryl-tRNA(Sec) in the intracellular. L-serine:tRNASec ligase (AMP-forming) (EC 6.1.1.11), encoded by REQ_01800 or MetaCyc_GHKP_173_MONOMER. KEGG R08218.
- ATP + L-glutamate + tRNA(Glu) <-> diphosphate(3-) + AMP + L-glutamyl-tRNA(Glu) in the intracellular. L-glutamate:tRNA(Glu) ligase (AMP-forming) (EC 6.1.1.17, 6.1.1.24), encoded by REQ_03390 or REQ_31400 or MetaCyc_GHKP_328_MONOMER or MetaCyc_GHKP_3033_MONOMER. KEGG R05578.
- H2O + ATP + L-glutamine zwitterion + L-glutamyl-tRNA(Glu) <-> 2 H(+) + ADP + L-glutamate + Gln-tRNA(Gln) + phosphate in the intracellular. Glu-tRNA(Gln):L-glutamine amido-ligase(ADP-forming) (EC 6.3.5.7), encoded by REQ_02950 or REQ_03760 or REQ_11480 or REQ_31550 or REQ_31620 or REQ_31630 or MetaCyc_GHKP_3046_MONOMER or MetaCyc_GHKP_3053_MONOMER or MetaCyc_GHKP_3054_MONOMER. KEGG R03905.
- H(+) + diphosphate(3-) + AMP + Gln-tRNA(Gln) <-> ATP + L-glutamine zwitterion + tRNA(Gln) in the intracellular. L-Glutamine:tRNA(Gln) ligase (AMP-forming) (EC 6.1.1.18), encoded by MetaCyc_GHKP_328_MONOMER or MetaCyc_GHKP_3033_MONOMER. KEGG R03652.
- H2O + ATP + L-glutamine zwitterion + L-aspartyl-tRNA(Asn) <-> 2 H(+) + ADP + L-glutamate + Asn-tRNA(Asn) + phosphate in the intracellular. Asp-tRNA(Asn):L-glutamine amido-ligase (ADP-forming) (EC 6.3.5.6), encoded by REQ_02950 or REQ_03760 or REQ_11480 or REQ_31550 or REQ_31620 or REQ_31630 or MetaCyc_GHKP_3046_MONOMER or MetaCyc_GHKP_3053_MONOMER or MetaCyc_GHKP_3054_MONOMER. KEGG R04212.
- H(+) + diphosphate(3-) + AMP + Asn-tRNA(Asn) <-> L-asparagine zwitterion + ATP + tRNA(Asn) in the intracellular. L-Asparagine:tRNA(Asn) ligase (AMP-forming) (EC 6.1.1.22), no gene assigned. KEGG R03648.
- ATP + L-aspartate(1-) + tRNA(Asn) <-> diphosphate(3-) + AMP + L-aspartyl-tRNA(Asn) in the intracellular. L-Aspartate:tRNAAsp ligase (AMP-forming) (EC 6.1.1.-, 6.1.1.23), encoded by MetaCyc_GHKP_2062_MONOMER. KEGG R03647.
- ATP + L-aspartate(1-) + tRNA(Asp) <-> diphosphate(3-) + AMP + L-aspartyl-tRNA(Asn) in the intracellular. L-Aspartate:tRNA(Asp) ligase (AMP-forming) (EC 6.1.1.12, 6.1.1.23), encoded by REQ_21360 or MetaCyc_GHKP_2062_MONOMER. KEGG R05577.
- H(+) + diphosphate(3-) + AMP + L-isoleucyl-tRNA(Ile) <-> L-isoleucine zwitterion + ATP + tRNA(Ile) in the intracellular. L-Isoleucine:tRNA(Ile) ligase (AMP-forming) (EC 6.1.1.5), encoded by REQ_27680 or MetaCyc_GHKP_2666_MONOMER. KEGG R03656.
- H(+) + diphosphate(3-) + AMP + L-histidyl-tRNA(His) <-> L-histidine zwitterion + ATP + tRNA(His) in the intracellular. L-Histidine:tRNA(His) ligase (AMP-forming) (EC 6.1.1.21), encoded by REQ_20980 or MetaCyc_GHKP_2029_MONOMER. KEGG R03655.
- H(+) + diphosphate(3-) + AMP + L-phenylalanyl-tRNA(Phe) <-> ATP + tRNA(Phe) + L-phenylalanine in the intracellular. L-Phenylalanine:tRNA(Ala) ligase (AMP-forming) (EC 6.1.1.20), encoded by REQ_24920 or REQ_24930 or MetaCyc_GHKP_2408_MONOMER or MetaCyc_GHKP_2409_MONOMER. KEGG R03660.
- 2 H(+) + diphosphate(3-) + AMP + Arg-tRNA(Arg) <-> ATP + L-argininium(1+) + tRNA(Arg) in the intracellular. L-Arginine:tRNA(Arg) ligase (AMP-forming) (EC 6.1.1.19), encoded by REQ_17420 or MetaCyc_GHKP_1674_MONOMER. KEGG R03646.
- H(+) + ATP + L-cysteine zwitterion + tRNA(Cys) <-> diphosphate(3-) + AMP + L-cysteinyl-tRNA(Cys) in the intracellular. L-Cysteine:tRNA(Cys) ligase (AMP-forming) (EC 6.1.1.16), encoded by REQ_06330 or MetaCyc_GHKP_606_MONOMER. KEGG R03650.
- H(+) + diphosphate(3-) + AMP + glycyl-tRNA(Gly) <-> glycine + ATP + tRNA(Gly) in the intracellular. glycine:tRNA(Gly) ligase (AMP-forming) (EC 6.1.1.14), encoded by REQ_29110 or MetaCyc_GHKP_2809_MONOMER. KEGG R03654.
- H(+) + diphosphate(3-) + AMP + L-seryl-tRNA(Ser) <-> ATP + L-serine + tRNA(Ser) in the intracellular. L-Serine:tRNA(Ser) ligase (AMP-forming) (EC 6.1.1.11), encoded by REQ_01800. KEGG R03662.
- H(+) + diphosphate(3-) + AMP + Met-tRNA(Met) <-> ATP + L-methionine zwitterion + tRNA(Met) in the intracellular. L-Methionine:tRNAMet ligase (AMP-forming) (EC 6.1.1.10), encoded by REQ_12000 or MetaCyc_GHKP_1160_MONOMER. KEGG R03659.
- H(+) + diphosphate(3-) + AMP + L-valyl-tRNA(Val) <-> L-valine zwitterion + ATP + tRNA(Val) in the intracellular. L-Valine:tRNAVal ligase (AMP-forming) (EC 6.1.1.9), encoded by REQ_29900 or MetaCyc_GHKP_2886_MONOMER. KEGG R03665.
- H(+) + diphosphate(3-) + AMP + Ala-tRNA(Ala) <-> ATP + L-alanine zwitterion + tRNA(Ala) in the intracellular. L-Alanine:tRNA(Ala) ligase (AMP-forming) (EC 6.1.1.7), encoded by REQ_21510 or MetaCyc_GHKP_2077_MONOMER. KEGG R03038.
- H(+) + ATP + L-lysinium(1+) + MNXM95609 <-> diphosphate(3-) + AMP + L-lysyl-tRNA(Lys) in the intracellular. L-Lysine:tRNALys ligase (AMP-forming) (EC 6.1.1.6), encoded by REQ_00590 or REQ_05970 or MetaCyc_GHKP_58_MONOMER or MetaCyc_GHKP_302_MONOMER or MetaCyc_GHKP_571_MONOMER or MetaCyc_GHKP_572_MONOMER. KEGG R03658.
- H(+) + diphosphate(3-) + AMP + Leu-tRNA(Leu) <-> L-leucine zwitterion + ATP + tRNA(Leu) in the intracellular. L-Leucine:tRNA(Leu) ligase (AMP-forming) (EC 6.1.1.4), encoded by REQ_47050 or MetaCyc_GHKP_4543_MONOMER. KEGG R03657.
- H(+) + diphosphate(3-) + AMP + L-threonyl-tRNA(Thr) <-> L-threonine zwitterion + ATP + tRNA(Thr) in the intracellular. L-Threonine:tRNA(Thr) ligase (AMP-forming) (EC 6.1.1.3), encoded by REQ_20750 or MetaCyc_GHKP_2006_MONOMER. KEGG R03663.
- H(+) + diphosphate(3-) + AMP + L-tryptophyl-tRNA(Trp) <-> ATP + tRNA(Trp) + L-tryptophan zwitterion in the intracellular. L-Tryptophan -tRNA(Trp) ligase (AMP-forming) (EC 6.1.1.2), encoded by REQ_34370 or MetaCyc_GHKP_3324_MONOMER. KEGG R03664.
- H(+) + diphosphate(3-) + AMP + L-tyrosyl-tRNA(Tyr) <-> ATP + L-tyrosine zwitterion + tRNA(Tyr) in the intracellular. L-Tyrosine:tRNA(Tyr) ligase (AMP-forming) (EC 6.1.1.1), encoded by REQ_24760 or MetaCyc_GHKP_2392_MONOMER. KEGG R02918.
- H(+) + diphosphate(3-) + AMP + L-prolyl-tRNA(Pro) <-> L-proline + ATP + tRNA(Pro) in the intracellular. L-proline:tRNA(Pro) ligase (AMP-forming) (EC 6.1.1.15), encoded by REQ_18830 or MetaCyc_GHKP_1816_MONOMER or MetaCyc_GHKP_3205_MONOMER. KEGG R03661.
- H(+) + ATP + tRNA(Gln) + L-glutamate <-> diphosphate(3-) + AMP + L-glutamyl-tRNA(Glu) in the intracellular. L-Glutamate:tRNA(Gln) ligase (AMP-forming) (EC 6.1.1.24), encoded by MetaCyc_GHKP_328_MONOMER or MetaCyc_GHKP_3033_MONOMER. KEGG R03651.
- (6S)-5,6,7,8-tetrahydrofolate + N-formylmethionyl-tRNA(fMet) <-> 10-formyltetrahydrofolate(2-) + Met-tRNA(Met) in the intracellular. 10-Formyltetrahydrofolate:L-methionyl-tRNA N-formyltransferase (EC 2.1.2.9), encoded by REQ_07610 or REQ_21810. KEGG R03940.

Genes: REQ_12350, MetaCyc_GHKP_1194_MONOMER, REQ_07610, REQ_21810, REQ_03390, REQ_31400, MetaCyc_GHKP_328_MONOMER, MetaCyc_GHKP_3033_MONOMER, REQ_27680, MetaCyc_GHKP_2666_MONOMER, REQ_20980, MetaCyc_GHKP_2029_MONOMER, REQ_24920, REQ_24930, MetaCyc_GHKP_2408_MONOMER, MetaCyc_GHKP_2409_MONOMER, REQ_17420, MetaCyc_GHKP_1674_MONOMER, REQ_06330, MetaCyc_GHKP_606_MONOMER, REQ_29110, MetaCyc_GHKP_2809_MONOMER, REQ_21360, MetaCyc_GHKP_2062_MONOMER, REQ_01800, REQ_12000, MetaCyc_GHKP_1160_MONOMER, REQ_29900, MetaCyc_GHKP_2886_MONOMER, REQ_21510, MetaCyc_GHKP_2077_MONOMER, REQ_00590, REQ_05970, MetaCyc_GHKP_58_MONOMER, MetaCyc_GHKP_302_MONOMER, MetaCyc_GHKP_571_MONOMER, MetaCyc_GHKP_572_MONOMER, REQ_47050, MetaCyc_GHKP_4543_MONOMER, REQ_20750, MetaCyc_GHKP_2006_MONOMER, REQ_34370, MetaCyc_GHKP_3324_MONOMER, REQ_24760, MetaCyc_GHKP_2392_MONOMER, REQ_18830, MetaCyc_GHKP_1816_MONOMER, MetaCyc_GHKP_3205_MONOMER, REQ_02950, REQ_03760, REQ_11480, REQ_31550, REQ_31620, REQ_31630, MetaCyc_GHKP_3046_MONOMER, MetaCyc_GHKP_3053_MONOMER, MetaCyc_GHKP_3054_MONOMER, MetaCyc_GHKP_173_MONOMER